D-Glutamine and D-glutamate metabolism in Nocardiopsis alba (strain ATCC BAA-2165 / BE74)
Subsystem of Path2Models BMID000000142465, a genome-scale metabolic model of Nocardiopsis alba (strain ATCC BAA-2165 / BE74). It holds 7 reactions and 12 genes.
The model assigns no subsystems; reactions are grouped by the KEGG pathway of their KEGG reaction, so a group may be only a fragment of its pathway. Arrows are two-way because the pipeline did not curate directions.

1. L-Glutamine amidohydrolase, EC 1.4.1.13, 1.4.7.1, 3.5.1.2, 3.5.1.38, 4.3.3.6, 6.3.5.4, 6.3.5.5
   H2O + L-glutamine zwitterion <=> NH4(+) + L-glutamate  (intracellular)
   Genes: B005_2429 or B005_4891 or B005_0144 or B005_0158
   KEGG R00256

2. L-glutamate:NAD+ oxidoreductase (deaminating), EC 1.4.1.2, 1.4.1.3, 1.4.1.4
   H2O + NAD(+) + L-glutamate <=> H(+) + NADH(2-) + NH4(+) + 2-oxoglutarate  (intracellular)
   Genes: B005_0898 or B005_4766 or B005_3498 or B005_3860 or B005_3861
   KEGG R00243

3. L-Glutamate:NADP+ oxidoreductase (deaminating), EC 1.4.1.13, 1.4.1.2, 1.4.1.3, 1.4.1.4
   H2O + NADP(+) + L-glutamate <=> H(+) + NH4(+) + 2-oxoglutarate + NADPH  (intracellular)
   Genes: B005_4766 or B005_0898 or B005_3498 or B005_3860 or B005_3861
   KEGG R00248

4. D-Glutamine amidohydrolase, EC 3.5.1.2, 3.5.1.35, 3.5.1.38
   NH4(+) + D-glutamate <=> D-glutamine + H2O  (intracellular)
   Genes: B005_2429 or B005_4891
   KEGG R01579

5. glutamate racemase, EC 5.1.1.3
   L-glutamate <=> D-glutamate  (intracellular)
   Genes: B005_0428
   KEGG R00260

6. UDP-N-acetylmuramoyl-L-alanine:D-glutamate ligase(ADP-forming), EC 6.3.2.9
   H(+) + ADP + phosphate + UDP-N-acetylmuramoyl-L-alanyl-D-glutamate(4-) <=> UDP-N-acetylmuramoyl-L-alaninate(3-) + ATP + D-glutamate  (intracellular)
   Genes: B005_3796
   KEGG R02783

7. UDP-N-acetylmuramate:L-alanine ligase (ADP-forming), EC 6.3.2.8
   H(+) + UDP-N-acetylmuramoyl-L-alaninate(3-) + ADP + phosphate <=> ATP + L-alanine zwitterion + UDP-N-acetyl-alpha-D-muramate  (intracellular)
   Genes: B005_3799
   KEGG R03193

Genes: B005_0898, B005_4766, B005_3498, B005_3860, B005_3861, B005_2429, B005_4891, B005_0144, B005_0158, B005_3799, B005_3796, B005_0428